Pathway: Mismatch repair - Allobosea sp. NBC_00550
KEGG pathway bow03430
Organism: Allobosea sp. NBC_00550 (Prokaryotes > Bacteria > Alphaproteobacteria > Allobosea)
Projected from a reference pathway through KEGG orthologs, so not all of it need apply to this organism.
Only part of this genome's gene assignments is listed here.
Class: Genetic Information Processing > Replication and repair

Genes:
- ligA (NWE53_10005): DNA ligase (NAD+) [K01972; EC 6.5.1.2]
- dnaE (NWE53_06635): DNA polymerase III subunit alpha [K02337; EC 2.7.7.7]
- dnaN (NWE53_20500): DNA polymerase III subunit beta [K02338; EC 2.7.7.7]
- holA (NWE53_18980): DNA polymerase III subunit delta [K02340; EC 2.7.7.7]
- dnaQ (NWE53_19045): DNA polymerase III subunit epsilon [K02342; EC 2.7.7.7]
- NWE53_19835: DNA polymerase III subunit gamma/tau [K02343; EC 2.7.7.7]
- ssb (NWE53_05040): single-strand DNA-binding protein [K03111]
- mutS (NWE53_20765): DNA mismatch repair protein MutS [K03555]
- mutL (NWE53_25965): DNA mismatch repair protein MutL [K03572]
- xseA (NWE53_26025): exodeoxyribonuclease VII large subunit [K03601; EC 3.1.11.6]
- recJ (NWE53_02840): single-stranded-DNA-specific exonuclease [K07462; EC 3.1.-.-]
